218496.4 (emmamglass/ProbioticsAndWomensHealth): Fructose and mannose metabolism
Organism: Tropheryma whipplei TW08/27
4 reactions and 5 genes.
The model file names no subsystems; reactions are grouped by the subsystem or pathway that their identifiers have in BiGG, VMH, KEGG or MetaCyc, so a group may be only a fragment of its pathway.
The model names genes by KEGG entries, such as twh:TWT_017. These are probably homologs, not this organism's own genes.

1. D-Mannose 6-phosphate 1,6-phosphomutase (rxn32754_c), EC 5.4.2.8
   D-Mannose1-phosphate ⇌ D-mannose-6-phosphate  (cytosol)
   Genes: twh:TWT_017 or twh:TWT_127

2. D-mannose-6-phosphate aldose-ketose-isomerase (rxn32684_c), EC 5.3.1.8
   D-mannose-6-phosphate ⇌ 6-O-phosphonato-beta-D-fructofuranose  (cytosol)
   Genes: twh:TWT_122

3. D-Allose-6-Phosphate Aldose-Ketose-Isomerase (rxn08113_c), EC 5.3.1.-
   D-Allose 6-phosphate ⇌ Allulose 6-phosphate  (cytosol)
   Genes: tws:TW373

4. Mannose-1-Phosphate Guanylyltransferase (rxn33633_c), EC 2.7.7.13
   GTP + D-Mannose1-phosphate → PPi + GDP-mannose  (cytosol)
   Genes: twh:TWT_356